Gut microbiome atlas model msp_0158: Butanoate metabolism
Organism: [Eubacterium] sp. CAG:252 (metagenomic species pangenome msp_0158)
11 reactions.
The model file names no subsystems; reactions are grouped by the subsystem or pathway that their identifiers have in BiGG, VMH, KEGG or MetaCyc, so a group may be only a fragment of its pathway.

1. butyraldehyde:NAD+ oxidoreductase (CoA-acetylating), EC 1.2.1.10, 1.2.1.57
   NAD + CoA + Butanal -> NADH + H+ + Butyryl-CoA  (cytosol)

2. Butanoyl-CoA:orthophosphate butanoyltransferase, EC 2.3.1.19
   Phosphate + H+ + Butyryl-CoA <-> CoA + Butanoylphosphate  (cytosol)

3. ATP:butyrate 1-phosphotransferase, EC 2.7.2.7
   ADP + Butanoylphosphate -> ATP + H+ + Butyrate  (cytosol)

4. 4-Hydroxybutanoate:NAD+ oxidoreductase, EC 1.1.1.61
   NADH + H+ + 4-Oxobutanoate -> NAD + 4-Hydroxybutanoate  (cytosol)

5. acetyl-CoA: 4-hydroxybutanoate CoA transferase, EC 2.8.3.-
   Acetyl-CoA + 4-Hydroxybutanoate <-> Acetate + 4-Hydroxybutyryl-CoA  (cytosol)

6. 4-hydroxybutyryl-CoA dehydratase, EC 4.2.1.120
   4-Hydroxybutyryl-CoA <-> H2O + 3-Butenoyl-CoA  (cytosol)

7. Vinylacetyl-CoA delta3-delta2-isomerase, EC 5.3.3.3
   3-Butenoyl-CoA <-> Crotonyl-CoA  (cytosol)

8. Acetoin:NAD+ oxidoreductase, EC 1.1.1.5, 1.1.1.4
   NADH + H+ + DTYL -> NAD + ACTN  (cytosol)

9. (S,S)-Butane-2,3-diol:NAD+ oxidoreductase, EC 1.1.1.76
   NADH + H+ + ACTN -> NAD + (S,S)-2,3-Butanediol  (cytosol)

10. (R,R)-Butane-2,3-diol:NAD+ oxidoreductase, EC 1.1.1.4
   NAD + BDOH <-> NADH + H+ + ACTN  (cytosol)

11. 3-Butyn-1-al:NAD+ oxidoreductase, EC 1.2.1.3
   H2O + NAD + 3-Butyn-1-al -> NADH + 2 H+ + 3-Butynoate  (cytosol)